Lipoic acid metabolism - Mycobacterium tuberculosis CAS/NITR204
KEGG pathway mtuc00785
Organism: Mycobacterium tuberculosis CAS/NITR204 (Prokaryotes > Bacteria > Actinomycetota > Mycobacterium)
Genes are placed on KEGG's reference pathway by orthology. The organism may not use every step.
Class: Metabolism > Metabolism of cofactors and vitamins

Lipoic acid biosynthesis, plants and bacteria, octanoyl-ACP => dihydrolipoyl-E2/H (module M00881, complete in this genome)
Step 1: Octanoyl-[acp] => [Lipoyl-carrier protein E2]-N6-octanoyl-L-lysine. Octanoyl-[acp] + Lipoyl-carrier protein E2 <=> [Lipoyl-carrier protein E2]-N6-octanoyl-L-lysine + Acyl-carrier protein (R12427, EC 2.3.1.181). Catalysed by lipoyl(octanoyl) transferase: J113_15390.
Step 2: [Lipoyl-carrier protein E2]-N6-octanoyl-L-lysine => Enzyme N6-(dihydrolipoyl)lysine. [Lipoyl-carrier protein E2]-N6-octanoyl-L-lysine + [Fe-S] cluster scaffold protein carrying a [4Fe-4S]2+ cluster + 2 S-Adenosyl-L-methionine + 2 Reduced [2Fe-2S] ferredoxin + 8 H+ <=> Enzyme N6-(dihydrolipoyl)lysine + [Fe-S] cluster scaffold protein + 2 Hydrogen sulfide + 4 Fe2+ + 2 L-Methionine + 2 5'-Deoxyadenosine + 2 Oxidized [2Fe-2S] ferredoxin (R12423, EC 2.8.1.8). Catalysed by lipoyl synthase: J113_15395.
Step 3: From the substrate of step 1: Octanoyl-[acp] => [Glycine cleavage system H]-N6-octanoyl-L-lysine. Octanoyl-[acp] + Glycine cleavage system H <=> [Glycine cleavage system H]-N6-octanoyl-L-lysine + Acyl-carrier protein (R12428, EC 2.3.1.181). Catalysed by lipoyl(octanoyl) transferase: J113_15390.
Step 4: [Glycine cleavage system H]-N6-octanoyl-L-lysine => Dihydrolipoylprotein. [Glycine cleavage system H]-N6-octanoyl-L-lysine + [Fe-S] cluster scaffold protein carrying a [4Fe-4S]2+ cluster + 2 S-Adenosyl-L-methionine + 2 Reduced [2Fe-2S] ferredoxin + 8 H+ <=> Dihydrolipoylprotein + [Fe-S] cluster scaffold protein + 2 Hydrogen sulfide + 4 Fe2+ + 2 L-Methionine + 2 5'-Deoxyadenosine + 2 Oxidized [2Fe-2S] ferredoxin (R12424, EC 2.8.1.8). Catalysed by lipoyl synthase: J113_15395.

Further reactions
  [Dihydrolipoyllysine-residue acetyltransferase] S-acetyldihydrolipoyllysine => Acetyl-CoA + Enzyme N6-(dihydrolipoyl)lysine. Acetyl-CoA + Enzyme N6-(dihydrolipoyl)lysine <=> CoA + [Dihydrolipoyllysine-residue acetyltransferase] S-acetyldihydrolipoyllysine (R02569, EC 2.3.1.12). Catalysed by pyruvate dehydrogenase E2 component (dihydrolipoyllysine-residue acetyltransferase): J113_15375.
  [Protein]-S8-aminomethyldihydrolipoyllysine + Tetrahydrofolate <=> Dihydrolipoylprotein + 5,10-Methylenetetrahydrofolate + Ammonia (R04125, EC 2.1.2.10). Catalysed by glycine cleavage system T protein (aminomethyltransferase): gcvT (J113_15335).
  Links Enzyme N6-(dihydrolipoyl)lysine + 2-Methylpropanoyl-CoA and [Dihydrolipoyllysine-residue (2-methylpropanoyl)transferase] S-(2-methylpropanoyl)dihydrolipoyllysine. 2-Methylpropanoyl-CoA + Enzyme N6-(dihydrolipoyl)lysine <=> CoA + [Dihydrolipoyllysine-residue (2-methylpropanoyl)transferase] S-(2-methylpropanoyl)dihydrolipoyllysine (R02662, EC 2.3.1.168). Catalysed by 2-oxoisovalerate dehydrogenase E2 component (dihydrolipoyl transacylase): J113_17365.
  Links Enzyme N6-(dihydrolipoyl)lysine + (S)-2-Methylbutanoyl-CoA and [Dihydrolipoyllysine-residue (2-methylpropanoyl)transferase] S-(2-methylbutanoyl)dihydrolipoyllysine. (S)-2-Methylbutanoyl-CoA + Enzyme N6-(dihydrolipoyl)lysine <=> CoA + [Dihydrolipoyllysine-residue (2-methylpropanoyl)transferase] S-(2-methylbutanoyl)dihydrolipoyllysine (R03174, EC 2.3.1.168). Catalysed by 2-oxoisovalerate dehydrogenase E2 component (dihydrolipoyl transacylase): J113_17365.
  Links Enzyme N6-(dihydrolipoyl)lysine + 3-Methylbutanoyl-CoA and [Dihydrolipoyllysine-residue (2-methylpropanoyl)transferase] S-(3-methylbutanoyl)dihydrolipoyllysine. 3-Methylbutanoyl-CoA + Enzyme N6-(dihydrolipoyl)lysine <=> CoA + [Dihydrolipoyllysine-residue (2-methylpropanoyl)transferase] S-(3-methylbutanoyl)dihydrolipoyllysine (R04097, EC 2.3.1.168). Catalysed by 2-oxoisovalerate dehydrogenase E2 component (dihydrolipoyl transacylase): J113_17365.
  Links Thiamin diphosphate + 3-Methyl-2-oxobutanoic acid and 2-Methyl-1-hydroxypropyl-ThPP. 3-Methyl-2-oxobutanoic acid + Thiamin diphosphate <=> 2-Methyl-1-hydroxypropyl-ThPP + CO2 (R07599, EC 1.2.4.4). Catalysed by 2-oxoisovalerate dehydrogenase E1 component subunit alpha: J113_17375; 2-oxoisovalerate dehydrogenase E1 component subunit beta: J113_17370.
  Links 2-Methyl-1-hydroxypropyl-ThPP + Enzyme N6-(lipoyl)lysine and Thiamin diphosphate + [Dihydrolipoyllysine-residue (2-methylpropanoyl)transferase] S-(2-methylpropanoyl)dihydrolipoyllysine. 2-Methyl-1-hydroxypropyl-ThPP + Enzyme N6-(lipoyl)lysine <=> [Dihydrolipoyllysine-residue (2-methylpropanoyl)transferase] S-(2-methylpropanoyl)dihydrolipoyllysine + Thiamin diphosphate (R07600, EC 1.2.4.4). Catalysed by 2-oxoisovalerate dehydrogenase E1 component subunit alpha: J113_17375; 2-oxoisovalerate dehydrogenase E1 component subunit beta: J113_17370.
  Links Thiamin diphosphate + 4-Methyl-2-oxopentanoate and 3-Methyl-1-hydroxybutyl-ThPP. 4-Methyl-2-oxopentanoate + Thiamin diphosphate <=> 3-Methyl-1-hydroxybutyl-ThPP + CO2 (R07601, EC 1.2.4.4). Catalysed by 2-oxoisovalerate dehydrogenase E1 component subunit alpha: J113_17375; 2-oxoisovalerate dehydrogenase E1 component subunit beta: J113_17370.
  Links 3-Methyl-1-hydroxybutyl-ThPP + Enzyme N6-(lipoyl)lysine and Thiamin diphosphate + [Dihydrolipoyllysine-residue (2-methylpropanoyl)transferase] S-(3-methylbutanoyl)dihydrolipoyllysine. 3-Methyl-1-hydroxybutyl-ThPP + Enzyme N6-(lipoyl)lysine <=> [Dihydrolipoyllysine-residue (2-methylpropanoyl)transferase] S-(3-methylbutanoyl)dihydrolipoyllysine + Thiamin diphosphate (R07602, EC 1.2.4.4). Catalysed by 2-oxoisovalerate dehydrogenase E1 component subunit alpha: J113_17375; 2-oxoisovalerate dehydrogenase E1 component subunit beta: J113_17370.
  Links Thiamin diphosphate + (S)-3-Methyl-2-oxopentanoic acid and 2-Methyl-1-hydroxybutyl-ThPP. (S)-3-Methyl-2-oxopentanoic acid + Thiamin diphosphate <=> 2-Methyl-1-hydroxybutyl-ThPP + CO2 (R07603, EC 1.2.4.4). Catalysed by 2-oxoisovalerate dehydrogenase E1 component subunit alpha: J113_17375; 2-oxoisovalerate dehydrogenase E1 component subunit beta: J113_17370.
  Links 2-Methyl-1-hydroxybutyl-ThPP + Enzyme N6-(lipoyl)lysine and Thiamin diphosphate + [Dihydrolipoyllysine-residue (2-methylpropanoyl)transferase] S-(2-methylbutanoyl)dihydrolipoyllysine. 2-Methyl-1-hydroxybutyl-ThPP + Enzyme N6-(lipoyl)lysine <=> [Dihydrolipoyllysine-residue (2-methylpropanoyl)transferase] S-(2-methylbutanoyl)dihydrolipoyllysine + Thiamin diphosphate (R07604, EC 1.2.4.4). Catalysed by 2-oxoisovalerate dehydrogenase E1 component subunit alpha: J113_17375; 2-oxoisovalerate dehydrogenase E1 component subunit beta: J113_17370.

Other genes on the map
  J113_12680: glycine cleavage system protein H [K02437]

Modules complete in this genome
  Lipoic acid biosynthesis, plants and bacteria, octanoyl-ACP => dihydrolipoyl-E2/H (M00881)
